AGORA2 Eubacterium rectale ERR2230060: Valine, leucine, and isoleucine metabolism
Organism: Eubacterium rectale ERR2230060
22 reactions and 14 genes.

1. (R)-2,3-Dihydroxy-3-methylpentanoate:NADP+ oxidoreductase (23DHMPO), EC 1.1.1.86
   (R)-2,3-Dihydroxy-3-methylpentanoate + Nicotinamide adenine dinucleotide phosphate ⇌ (R)-3-Hydroxy-3-methyl-2-oxopentanoate + proton + Nicotinamide adenine dinucleotide phosphate - reduced  (cytosol)
   Genes: ERR2230060.contigs.RAST.CDS.2575

2. (S)-2-Aceto-2-hydroxybutanoate isomerase (2AHBUTI), EC 1.1.1.86, 5.4.99.3
   (S)-2-Aceto-2-hydroxybutanoate ⇌ (R)-3-Hydroxy-3-methyl-2-oxopentanoate  (cytosol)
   Genes: ERR2230060.contigs.RAST.CDS.2575

3. acyl-CoA dehydrogenase (Isobutiryl-CoA) (ACOADH2), EC 1.3.8.1
   2 isobutyryl-CoA(4-) + O2 → 2 2-Methylprop-2-enoyl-CoA + 2 Water  (cytosol)
   Genes: ERR2230060.contigs.RAST.CDS.1996

4. dihydroxy-acid dehydratase (2,3-dihydroxy-3-methylbutanoate) (DHAD1), EC 4.2.1.9
   (R)-2,3-Dihydroxy-3-methylbutanoate → 3-methyl-2-oxobutanoate + Water  (cytosol)
   Genes: ERR2230060.contigs.RAST.CDS.3347

5. 3-methyl-2-oxobutanoate synthase (3MOBS), EC 2.3.3.13, 4.1.3.12
   3-Carboxy-3-hydroxy-4-methylpentanoate + Coenzyme A + proton ⇌ 3-methyl-2-oxobutanoate + Acetyl-CoA + Water  (cytosol)
   Genes: ERR2230060.contigs.RAST.CDS.2429 or ERR2230060.contigs.RAST.CDS.61

6. Valine Transaminase (VALTA), EC 2.6.1.42, 2.6.1.6
   2-Oxoglutarate + L-valine ⇌ 3-methyl-2-oxobutanoate + L-glutamate  (cytosol)
   Genes: ERR2230060.contigs.RAST.CDS.2384

7. Isoleucine Transaminase (ILETA), EC 2.6.1.42
   2-Oxoglutarate + L-isoleucine ⇌ 3-methyl-2-oxopentanoate + L-glutamate  (cytosol)
   Genes: ERR2230060.contigs.RAST.CDS.2384

8. 2-oxoisovalerate dehydrogenase (acylating; 3-methyl-2-oxopentanoate) (OIVD3), EC 1.2.1.25
   3-methyl-2-oxopentanoate + Coenzyme A + Nicotinamide adenine dinucleotide → 2-methylbutanoyl-CoA(4-) + Carbon dioxide + Nicotinamide adenine dinucleotide - reduced  (cytosol)

9. (S)-2-methylbutanoyl-CoA:oxygen 2,3-oxidoreductase (ACOAD20), EC 1.3.8.1
   2 2-methylbutanoyl-CoA(4-) + O2 → 2 2-methylcrotonoyl-CoA(4-) + 2 Water  (cytosol)
   Genes: ERR2230060.contigs.RAST.CDS.1996

10. Leucine Transaminase (LEUTA), EC 2.6.1.42, 2.6.1.6, 2.6.1.67
   2-Oxoglutarate + L-leucine ⇌ 4-methyl-2-oxopentanoate + L-glutamate  (cytosol)
   Genes: ERR2230060.contigs.RAST.CDS.2384

11. 2-oxoisovalerate dehydrogenase (acylating; 4-methyl-2-oxopentaoate) (OIVD1r), EC 1.2.1.25
   4-methyl-2-oxopentanoate + Coenzyme A + Nicotinamide adenine dinucleotide ⇌ Carbon dioxide + Isovaleryl-CoA + Nicotinamide adenine dinucleotide - reduced  (cytosol)

12. Dihydroxy-acid dehydratase (2,3-dihydroxy-3-methylpentanoate) (DHAD2), EC 4.2.1.9
   (R)-2,3-Dihydroxy-3-methylpentanoate → 3-methyl-2-oxopentanoate + Water  (cytosol)
   Genes: ERR2230060.contigs.RAST.CDS.3347

13. 3-isopropylmalate dehydrogenase (EC 1.1.1.85) (IPMDr)
   3-Carboxy-2-hydroxy-4-methylpentanoate + Nicotinamide adenine dinucleotide ⇌ 3-Carboxy-4-methyl-2-oxopentanoate + proton + Nicotinamide adenine dinucleotide - reduced  (cytosol)
   Genes: ERR2230060.contigs.RAST.CDS.3348

14. 3-isopropylmalate dehydratase (IPPMIa), EC 4.2.1.33
   3-Carboxy-2-hydroxy-4-methylpentanoate ⇌ 2-Isopropylmaleate + Water  (cytosol)
   Genes: ERR2230060.contigs.RAST.CDS.2570 or ERR2230060.contigs.RAST.CDS.2571 or (ERR2230060.contigs.RAST.CDS.2571 and ERR2230060.contigs.RAST.CDS.2570)

15. 2-isopropylmalate hydratase (IPPMIb), EC 4.2.1.33
   2-Isopropylmaleate + Water ⇌ 3-Carboxy-3-hydroxy-4-methylpentanoate  (cytosol)
   Genes: ERR2230060.contigs.RAST.CDS.2570 or ERR2230060.contigs.RAST.CDS.2571 or (ERR2230060.contigs.RAST.CDS.2570 and ERR2230060.contigs.RAST.CDS.2571)

16. ketol-acid reductoisomerase (2,3-dihydroxy-3-methylbutanoate) (KARA1), EC 1.1.1.86
   (R)-2,3-Dihydroxy-3-methylbutanoate + Nicotinamide adenine dinucleotide phosphate ⇌ (S)-2-Acetolactate + proton + Nicotinamide adenine dinucleotide phosphate - reduced  (cytosol)
   Genes: ERR2230060.contigs.RAST.CDS.2575

17. 2-Acetolactate pyruvate-lyase (carboxylating) (ACLS_b), EC 2.2.1.6
   (S)-2-Acetolactate + Thiamine diphosphate ⇌ Hydroxy ethyl Thiamin diphosphate + Pyruvate  (cytosol)
   Genes: (ERR2230060.contigs.RAST.CDS.1643 or ERR2230060.contigs.RAST.CDS.3346) and (ERR2230060.contigs.RAST.CDS.1642 or ERR2230060.contigs.RAST.CDS.2576)

18. (S)-2-Aceto-2-hydroxybutanoate pyruvate-lyase (carboxylating) (ACHBPL), EC 2.2.1.6
   2-Oxobutanoate + Hydroxy ethyl Thiamin diphosphate ⇌ (S)-2-Aceto-2-hydroxybutanoate + Thiamine diphosphate  (cytosol)
   Genes: (ERR2230060.contigs.RAST.CDS.3346 or ERR2230060.contigs.RAST.CDS.1643) and (ERR2230060.contigs.RAST.CDS.1642 or ERR2230060.contigs.RAST.CDS.2576)

19. pyruvatethiamin diphosphate acetaldehydetransferase (ACLS_a), EC 2.2.1.6
   proton + Pyruvate + Thiamine diphosphate → Carbon dioxide + Hydroxy ethyl Thiamin diphosphate  (cytosol)
   Genes: (ERR2230060.contigs.RAST.CDS.2576 or ERR2230060.contigs.RAST.CDS.1642) and (ERR2230060.contigs.RAST.CDS.1643 or ERR2230060.contigs.RAST.CDS.3346)

20. (S)-2-Acetolactate isomerase (ALACI), EC 5.4.99.3, 1.1.1.86
   (S)-2-Acetolactate ⇌ 2-Oxo-3-hydroxyisovalerate  (cytosol)
   Genes: ERR2230060.contigs.RAST.CDS.2575

21. ketol-acid reductoisomerase (2,3-dihydroxy-3-methylbutanoate) (KARA3), EC 1.1.1.86
   (R)-2,3-Dihydroxy-3-methylbutanoate + Nicotinamide adenine dinucleotide phosphate ⇌ 2-Oxo-3-hydroxyisovalerate + proton + Nicotinamide adenine dinucleotide phosphate - reduced  (cytosol)
   Genes: ERR2230060.contigs.RAST.CDS.2575

22. 2-Methylacetyl-CoA thiolase (MACCOAT), EC 2.3.1.16
   2-methylacetoacetyl-CoA(4-) + Coenzyme A → Acetyl-CoA + Propanoyl-CoA  (cytosol)
   Genes: ERR2230060.contigs.RAST.CDS.1994

Genes: ERR2230060.contigs.RAST.CDS.2575, ERR2230060.contigs.RAST.CDS.2429, ERR2230060.contigs.RAST.CDS.61, ERR2230060.contigs.RAST.CDS.3346, ERR2230060.contigs.RAST.CDS.1643, ERR2230060.contigs.RAST.CDS.1642, ERR2230060.contigs.RAST.CDS.2576, ERR2230060.contigs.RAST.CDS.1996, ERR2230060.contigs.RAST.CDS.3347, ERR2230060.contigs.RAST.CDS.2384, ERR2230060.contigs.RAST.CDS.3348, ERR2230060.contigs.RAST.CDS.2570, ERR2230060.contigs.RAST.CDS.2571, ERR2230060.contigs.RAST.CDS.1994